blankName (saracardoso/Metabolic_Models): Cysteine and methionine metabolism
Organism: Homo sapiens
40 reactions and 39 genes.

reaction | equation | compartment | EC | gene rule | PMID
MAR03877 | H2O + SAH => adenosine + homocysteine | cytosol | 3.3.1.1 | AHCY or AHCYL2 or AHCYL1 | 8093102
MAR03879 | homocysteine + serine => H2O + L-cystathionine | cytosol | 4.2.1.22 | CBS | 681363
MAR03881 | H2O + L-cystathionine => 2-oxobutyrate + cysteine + H+ + NH3 | cytosol | 4.4.1.1 | CTH | 10212249, 629532 Closed in the default model.
MAR03912 | AKG + cysteine <=> glutamate + mercaptopyruvate | cytosol | 2.6.1.1, 2.6.1.3 | GOT1 or GOT2 | 7426616, 7719646
MAR05391 | 4-methylthio-2-oxobutanoic acid + glutamate => AKG + methionine | cytosol | 2.6.1.5 | TAT | - Closed in the default model.
MAR08066 | 3-sulfopyruvate + glutamate <=> AKG + L-cysteate | cytosol | 2.6.1.1, 2.6.1.3 | GOT1 or GOT2 | -
MAR03875 | ATP + H2O + methionine => Pi + PPi + SAM | cytosol | 2.5.1.6 | MAT2B or MAT1A or MAT2A | 7213623 Closed in the default model.
MAR05390 | H2O + methionine + O2 => 4-methylthio-2-oxobutanoic acid + H+ + H2O2 + NH3 | cytosol | 1.4.3.2 | IL4I1 | -
Methionine Transaminase | methionine + pyruvate => alanine + 4-Methyl-Thio-Oxo-Butyrate | cytosol | 3.1.1.3 | - | 1770796, 3689352, 7848263, 619045 Closed in the default model.
Methionine Decarboxylase | H+ + 4-Methyl-Thio-Oxo-Butyrate => CO2 + 3-Methyl-Thio-Propionate | cytosol | 3.1.1.3 | - | 100496, 619045 Closed in the default model.
MAR03928 | H+ + mercaptopyruvate + sulfite => H2S2O3 + pyruvate | cytosol | 2.8.1.2 | MPST or TST | 1953758, 851908
L-Cysteine L-Homocysteine-Lyase (Deaminating) | cysteine + H2O <=> H+ + H2S + NH4+ + pyruvate | cytosol | 4.4.1.1 | CTH | 10212249, 629532
MAR04323 | H+ + H2S + serine => cysteine + H2O | cytosol | 4.2.1.22 | CBS | 681363 Closed in the default model.
MAR03995 | cystine + H+ + NADPH <=> 2 cysteine + NADP+ | cytosol | 1.8.1.9 | ATG9B or TXNRD2 or TXNRD3 or TXNRD1 | 18042542
MAR04302 | cysteine + H2O => 2 H+ + H2S + NH3 + pyruvate | cytosol | 4.4.1.1, 4.4.1.8 | CTH | 10212249, 629532 Closed in the default model.
MAR08685 | 3-mercaptolactate + cysteine + NAD+ => 3-mercaptolactate-cysteine-disulfide + H+ + NADH | cytosol | - | - | - Closed in the default model.
Formation of Sulfocysteine | cysteine + H+ + sulfite => S-Sulfo-L-Cysteine | cytosol | - | - | 2621485 Closed in the default model.
MAR06515 | mercaptopyruvate + sulfite => pyruvate + thiosulfate | cytosol | 2.8.1.2 | MPST or TST | -
MAR06518 | hydrogen-cyanide + mercaptopyruvate => H+ + pyruvate + thiocyanate | cytosol | 2.8.1.2 | MPST or TST | -
MAR03917 | 5-methyl-THF + homocysteine => H+ + methionine + THF | cytosol | 2.1.1.13 | MTR | 7961628, 9013615
MAR03920 | H2O + homocysteine-thiolactone <=> H+ + homocysteine | cytosol | 3.1.1.2 | PON1 or PON3 or PON2 | 12234471, 11226414
Formation of Homocystine | 2 GSH + L-Homocystine <=> GSSG + 2 homocysteine | cytosol | - | - | 6808450, 24302617
MAR03919 | H2O + N-acetylmethionine => acetate + methionine | cytosol | 3.5.1.14 | ABHD14A-ACY1 or ACY1 | 9518469 Closed in the default model.
MAR03996 | cystine + H+ + NADH => 2 cysteine + NAD+ | cytosol | 1.8.1.6 | - | - Closed in the default model.
MAR05381 | PAPS + thioredoxin => 2 H+ + oxidized thioredoxin + PAP + sulfite | cytosol | - | SULT1A3 | -
MAR05385 | methylthioribose-1p => S-methyl-5-thio-D-ribulose-1-phosphate | cytosol | 5.3.1.23 | MRI1 | -
MAR05386 | S-methyl-5-thio-D-ribulose-1-phosphate => 2,3-diketo-5-methylthiopentyl-1-phosphate + H2O | cytosol | 4.2.1.109 | APIP | -
Acireductone Synthase | 2,3-diketo-5-methylthiopentyl-1-phosphate + H2O => 1,2-dihydroxy-5-(methylthio)pent-1-en-3-one + Pi | cytosol | 3.1.3.77 | ENOPH1 | 21749716
Acireductone Dixoygenase 1 | 1,2-dihydroxy-5-(methylthio)pent-1-en-3-one + O2 => 4-methylthio-2-oxobutanoic acid + formate + 2 H+ | cytosol | 1.13.11.54 | ADI1 | 21749716
MAR05418 | CoA + H+ + N-acetylmethionine => acetyl-CoA + methionine | mitochondria | 2.3.1.1 | NAGS | 12594532, 12459178 Closed in the default model.
MAR05419 | CoA + H+ + N-acetyl-L-cysteine <=> acetyl-CoA + cysteine | mitochondria | 2.3.1.1 | NAGS | 8898873, 7126172
MAR06519 | 3-mercaptolactate + NAD+ => H+ + mercaptopyruvate + NADH | cytosol | 1.1.1.27 | LDHB or UEVLD or LDHC or LDHAL6A or LDHAL6B | - Closed in the default model.
MAR06520 | hydrogen-cyanide + thiosulfate <=> H+ + sulfite + thiocyanate | mitochondria | 2.8.1.1 | MPST or TST | 1953758, 9070219
MAR04189 | H2O + O2 + sulfite => H2O2 + sulfate | mitochondria | 1.8.3.1 | SUOX | 12763039, 16475804, 17459792
MAR08062 | dehydroalanine + NADPH + PAPS => L-cysteate + NADP+ + PAP | cytosol | - | SULT1A3 | -
MAR08068 | (S)-3-sulfolactate + NAD+ <=> 3-sulfopyruvate + H+ + NADH | cytosol | 1.1.1.37 | MDH1 or MDH1B | -
MAR08069 | (S)-3-sulfolactate + NAD+ <=> 3-sulfopyruvate + H+ + NADH | mitochondria | 1.1.1.37 | MDH2 | -
MAR08067 | 3-sulfopyruvate + glutamate <=> AKG + L-cysteate | mitochondria | 2.6.1.1, 2.6.1.3 | GOT2 | -
MAR08682 | cystine + 2 GSH => 2 cysteine + GSSG | cytosol | - | - | - Closed in the default model.
Hypotaurine Oxidase, Extracellular | O2 + 2 hypotaurine => 2 taurine | extracellular | - | - | - Closed in the default model.

Genes: MAT2B, MAT1A, MAT2A, AHCY, AHCYL2, AHCYL1, CBS, CTH, GOT1, GOT2, MTR, ABHD14A-ACY1, ACY1, PON1, PON3, PON2, MPST, TST, ATG9B, TXNRD2, TXNRD3, TXNRD1, SUOX, SULT1A3, MRI1, APIP, ENOPH1, ADI1, IL4I1, TAT, NAGS, LDHB, UEVLD, LDHC, LDHAL6A, LDHAL6B, MDH1, MDH1B, MDH2